Pathway: Metabolic pathways - Geobacillus sp. JS12 (part 5 of 7)
KEGG pathway gej01100
Organism: Geobacillus sp. JS12 (Prokaryotes > Bacteria > Bacilli > Geobacillus)
Derived from the reference map by orthology, which does not show that the pathway is active here.

Further reactions:
* Phenylacetyl-CoA <=> 2-(1,2-Epoxy-1,2-dihydrophenyl)acetyl-CoA. Phenylacetyl-CoA + Oxygen + NADPH + H+ <=> 2-(1,2-Epoxy-1,2-dihydrophenyl)acetyl-CoA + H2O + NADP+ (R09838, EC 1.14.13.149). Catalysed by ring-1,2-phenylacetyl-CoA epoxidase subunit PaaA: A0V43_07640, paaA (A0V43_07870); ring-1,2-phenylacetyl-CoA epoxidase subunit PaaB: A0V43_07865; ring-1,2-phenylacetyl-CoA epoxidase subunit PaaC: A0V43_07860; ring-1,2-phenylacetyl-CoA epoxidase subunit PaaD: A0V43_07855.
* 2-(1,2-Epoxy-1,2-dihydrophenyl)acetyl-CoA <=> 2-Oxepin-2(3H)-ylideneacetyl-CoA (R09837, EC 5.3.3.18). Catalysed by 2-(1,2-epoxy-1,2-dihydrophenyl)acetyl-CoA isomerase: A0V43_05715, A0V43_07840.
* 3-Oxo-5,6-dehydrosuberyl-CoA <=> 5-Carboxy-2-pentenoyl-CoA. 3-Oxo-5,6-dehydrosuberyl-CoA + CoA <=> 5-Carboxy-2-pentenoyl-CoA + Acetyl-CoA (R09839, EC 2.3.1.223). Catalysed by 2-(1,2-epoxy-1,2-dihydrophenyl)acetyl-CoA isomerase: A0V43_05715, A0V43_07840.
* 5-Carboxy-2-pentenoyl-CoA <=> (3S)-3-Hydroxyadipyl-CoA. 5-Carboxy-2-pentenoyl-CoA + H2O <=> (3S)-3-Hydroxyadipyl-CoA (R06942, EC 4.2.1.17). Catalysed by enoyl-CoA hydratase: A0V43_07845.
* (3S)-3-Hydroxyadipyl-CoA <=> 3-Oxoadipyl-CoA. (3S)-3-Hydroxyadipyl-CoA + NAD+ <=> 3-Oxoadipyl-CoA + NADH + H+ (R06941, EC 1.1.1.157). Catalysed by 3-hydroxybutyryl-CoA dehydrogenase: A0V43_04560, A0V43_07830, A0V43_14655.
* 3-Oxoadipyl-CoA <=> Succinyl-CoA. Succinyl-CoA + Acetyl-CoA <=> CoA + 3-Oxoadipyl-CoA (R00829, EC 2.3.1.16). Catalysed by acetyl-CoA acyltransferase: A0V43_03735, A0V43_12925.
* L-Formylkynurenine <=> L-Kynurenine. L-Formylkynurenine + H2O <=> Formate + L-Kynurenine (R01959, EC 3.5.1.9). Catalysed by arylformamidase: A0V43_09610.
* Oxaloacetate <=> L-Aspartate. L-Aspartate + 2-Oxoglutarate <=> Oxaloacetate + L-Glutamate (R00355, EC 2.6.1.1). Catalysed by aspartate aminotransferase: A0V43_08835.
* Sirohydrochlorin <=> Siroheme. Siroheme + 2 H+ <=> Fe2+ + Sirohydrochlorin (R02864, EC 4.99.1.4). Catalysed by sirohydrochlorin ferrochelatase: A0V43_17840.
* Anthraniloyl-CoA <=> 2-Methylquinolin-4-ol. Anthraniloyl-CoA + 2 Malonyl-CoA <=> 2-Methylquinolin-4-ol + 3 CO2 + 3 CoA (R12049, EC 2.3.1.-). Catalysed by acyl carrier protein: A0V43_03095.
* Indoleglycerol phosphate <=> Indole. Indoleglycerol phosphate <=> Indole + D-Glyceraldehyde 3-phosphate (R02340, EC 4.2.1.20). Catalysed by tryptophan synthase beta chain: A0V43_08255, A0V43_08975.
* Nitric oxide <=> Nitrous oxide. 2 Nitric oxide + 2 Ferrocytochrome c + 2 H+ <=> Nitrous oxide + 2 Ferricytochrome c + H2O (R00294, EC 1.7.2.5). Catalysed by nitric oxide reductase subunit B: A0V43_01185.
* 2,3,4,5-Tetrahydrodipicolinate <=> LL-2,6-Diaminoheptanedioate. LL-2,6-Diaminoheptanedioate + 2-Oxoglutarate <=> 2,3,4,5-Tetrahydrodipicolinate + L-Glutamate + H2O (R07613, EC 2.6.1.83). Catalysed by LL-diaminopimelate aminotransferase: A0V43_06245, A0V43_17665.
* Acetyl phosphate <=> Acetyl-CoA. Acetyl-CoA + Orthophosphate <=> CoA + Acetyl phosphate (R00230, EC 2.3.1.8). Catalysed by phosphate acetyltransferase: eutD (A0V43_14755); putative phosphotransacetylase: A0V43_02095, A0V43_07745.
* Acetate <=> Acetyl-CoA. ATP + Acetate + CoA <=> AMP + Diphosphate + Acetyl-CoA (R00235, EC 6.2.1.1). Catalysed by acetyl-CoA synthetase: A0V43_11875.
* 5,10-Methylenetetrahydrofolate <=> 5-Methyltetrahydrofolate. 5-Methyltetrahydrofolate + NAD+ <=> 5,10-Methylenetetrahydrofolate + NADH + H+ (R07168, EC 1.5.1.54). Catalysed by methionine synthase / methylenetetrahydrofolate reductase (NADH): A0V43_00980.
* 2-Oxo-3-hydroxy-4-phosphobutanoate <=> O-Phospho-4-hydroxy-L-threonine. O-Phospho-4-hydroxy-L-threonine + 2-Oxoglutarate <=> 2-Oxo-3-hydroxy-4-phosphobutanoate + L-Glutamate (R05085, EC 2.6.1.52). Catalysed by phosphoserine aminotransferase: A0V43_00615.
* D-Galactonate <=> 2-Dehydro-3-deoxy-D-galactonate. D-Galactonate <=> 2-Dehydro-3-deoxy-D-galactonate + H2O (R03033, EC 4.2.1.6). Catalysed by galactonate dehydratase: A0V43_07415.
* Thiamin monophosphate <=> Thiamine. Thiamin monophosphate + H2O <=> Thiamine + Orthophosphate (R02135, EC 3.1.3.1). Catalysed by alkaline phosphatase: A0V43_11435.
* Thiamine <=> Thiamin diphosphate. ATP + Thiamine <=> AMP + Thiamin diphosphate (R00619, EC 2.7.6.2). Catalysed by thiamine pyrophosphokinase: A0V43_03035.
* 2-trans,6-trans-Farnesal <=> Farnesoic acid. 2-trans,6-trans-Farnesal + NAD+ + H2O <=> Farnesoic acid + NADH + H+ (R08146, EC 1.2.1.3). Catalysed by aldehyde dehydrogenase (NAD+): A0V43_04700, A0V43_07835.
* Carbamoyl phosphate <=> N-Carbamoyl-L-aspartate. Carbamoyl phosphate + L-Aspartate <=> Orthophosphate + N-Carbamoyl-L-aspartate (R01397, EC 2.1.3.2). Catalysed by aspartate carbamoyltransferase catalytic subunit: A0V43_02905.
* N-Carbamoyl-L-aspartate <=> (S)-Dihydroorotate. (S)-Dihydroorotate + H2O <=> N-Carbamoyl-L-aspartate (R01993, EC 3.5.2.3). Catalysed by dihydroorotase: A0V43_02910.
* (S)-Dihydroorotate <=> Orotate. (S)-Dihydroorotate + NAD+ <=> Orotate + H+ + NADH (R01869, EC 1.3.1.14). Catalysed by dihydroorotate dehydrogenase electron transfer subunit: A0V43_02925.
* Orotate + 5-Phospho-alpha-D-ribose 1-diphosphate <=> Orotidine 5'-phosphate. Orotidine 5'-phosphate + Diphosphate <=> Orotate + 5-Phospho-alpha-D-ribose 1-diphosphate (R01870, EC 2.4.2.10). Catalysed by orotate phosphoribosyltransferase: A0V43_02940.
* Orotidine 5'-phosphate <=> UMP. Orotidine 5'-phosphate <=> UMP + CO2 (R00965, EC 4.1.1.23). Catalysed by orotidine-5'-phosphate decarboxylase: A0V43_02935.
* 5-Hydroxyisourate <=> 5-Hydroxy-2-oxo-4-ureido-2,5-dihydro-1H-imidazole-5-carboxylate. 5-Hydroxyisourate + H2O <=> 5-Hydroxy-2-oxo-4-ureido-2,5-dihydro-1H-imidazole-5-carboxylate (R06601, EC 3.5.2.17). Catalysed by 5-hydroxyisourate hydrolase: A0V43_08410.
* L-Threonine <=> 2-Oxobutanoate. L-Threonine <=> 2-Oxobutanoate + Ammonia (R00996, EC 4.3.1.19). Catalysed by threonine dehydratase: A0V43_05300, A0V43_06215.
* 7,8-Dihydroneopterin 3'-triphosphate <=> 6-Pyruvoyltetrahydropterin. 7,8-Dihydroneopterin 3'-triphosphate <=> 6-Pyruvoyltetrahydropterin + Triphosphate (R04286, EC 4.2.3.12). Catalysed by 6-pyruvoyltetrahydropterin/6-carboxytetrahydropterin synthase: A0V43_02190.
* L-Serine <=> O-Acetyl-L-serine. L-Serine + Acetyl-CoA <=> O-Acetyl-L-serine + CoA (R00586, EC 2.3.1.30). Catalysed by serine O-acetyltransferase: A0V43_15890.
* Anthranilate <=> N-(5-Phospho-D-ribosyl)anthranilate. N-(5-Phospho-D-ribosyl)anthranilate + Diphosphate <=> Anthranilate + 5-Phospho-alpha-D-ribose 1-diphosphate (R01073, EC 2.4.2.18). Catalysed by anthranilate phosphoribosyltransferase: trpD (A0V43_08995).
* 1-(2-Carboxyphenylamino)-1-deoxy-D-ribulose 5-phosphate <=> Indoleglycerol phosphate. 1-(2-Carboxyphenylamino)-1-deoxy-D-ribulose 5-phosphate <=> Indoleglycerol phosphate + CO2 + H2O (R03508, EC 4.1.1.48). Catalysed by indole-3-glycerol phosphate synthase: A0V43_08990.
* Indoleglycerol phosphate <=> L-Tryptophan. L-Serine + Indoleglycerol phosphate <=> L-Tryptophan + D-Glyceraldehyde 3-phosphate + H2O (R02722, EC 4.2.1.20). Catalysed by tryptophan synthase beta chain: A0V43_08255, A0V43_08975.
* (2R)-O-Phospho-3-sulfolactate <=> (2R)-3-Sulfolactate. (2R)-O-Phospho-3-sulfolactate + H2O <=> (2R)-3-Sulfolactate + Orthophosphate (R05789, EC 3.1.3.71). Catalysed by 2-phosphosulfolactate phosphatase: A0V43_02340.
* (2R)-3-Sulfolactate <=> 3-Sulfopyruvate. (2R)-3-Sulfolactate + NAD+ <=> 3-Sulfopyruvate + NADH + H+ (R07136, EC 1.1.1.37). Catalysed by malate dehydrogenase: A0V43_11605.
* L-Arginine <=> L-Ornithine + Urea. L-Arginine + H2O <=> L-Ornithine + Urea (R00551, EC 3.5.3.1). Catalysed by arginase: A0V43_16260.
* L-Tyrosine <=> 3-(4-Hydroxyphenyl)pyruvate. L-Tyrosine + H2O + Oxygen <=> 3-(4-Hydroxyphenyl)pyruvate + Ammonia + Hydrogen peroxide (R00729, EC 1.4.3.2). Catalysed by L-amino-acid oxidase: A0V43_17230.
* Propanoyl-CoA <=> Propenoyl-CoA. Electron-transferring flavoprotein + Propanoyl-CoA <=> Reduced electron-transferring flavoprotein + Propenoyl-CoA (R04432, EC 1.3.8.1). Catalysed by butyryl-CoA dehydrogenase: A0V43_14645.
* 3-Oxopropanoate <=> Acetyl-CoA. 3-Oxopropanoate + CoA + NAD+ <=> Acetyl-CoA + CO2 + NADH + H+ (R00705, EC 1.2.1.18, 1.2.1.27). Catalysed by malonate-semialdehyde dehydrogenase (acetylating) / methylmalonate-semialdehyde dehydrogenase: A0V43_06990, A0V43_07360.
* 3-Oxopropanoate <=> Acetyl-CoA. 3-Oxopropanoate + CoA + NADP+ <=> Acetyl-CoA + CO2 + NADPH + H+ (R00706, EC 1.2.1.18). Catalysed by malonate-semialdehyde dehydrogenase (acetylating) / methylmalonate-semialdehyde dehydrogenase: A0V43_06990, A0V43_07360.
* O-Phospho-L-homoserine <=> L-Threonine. O-Phospho-L-homoserine + H2O <=> L-Threonine + Orthophosphate (R01466, EC 4.2.3.1). Catalysed by threonine synthase: A0V43_06155, A0V43_12715.
* Nitrate <=> Nitrite. Nitrite + Acceptor + H2O <=> Nitrate + Reduced acceptor (R00798, EC 1.7.99.-). Catalysed by nitrate reductase / nitrite oxidoreductase, alpha subunit: A0V43_06445; nitrate reductase gamma subunit: A0V43_06450.
* L-Ribulose 5-phosphate <=> D-Xylulose 5-phosphate (R05850, EC 5.1.3.4). Catalysed by L-ribulose-5-phosphate 4-epimerase: araD (A0V43_06930).
* L-Serine <=> Pyruvate. L-Serine <=> Pyruvate + Ammonia (R00220, EC 4.3.1.19). Catalysed by threonine dehydratase: A0V43_05300, A0V43_06215.
* 3-Aminopropanal <=> beta-Alanine. 3-Aminopropanal + NAD+ + H2O <=> beta-Alanine + NADH + H+ (R00904, EC 1.2.1.3). Catalysed by aldehyde dehydrogenase (NAD+): A0V43_04700, A0V43_07835.
* 8-Amino-7-(carboxyamino)nonanoate <=> Dethiobiotin. 8-Amino-7-(carboxyamino)nonanoate + ATP <=> Dethiobiotin + ADP + Orthophosphate (R12934, EC 6.3.3.3). Catalysed by dethiobiotin synthetase: A0V43_12960.
* UDP-N-acetyl-alpha-D-glucosamine <=> UDP-N-acetyl-2-amino-2-deoxy-D-glucuronate. UDP-N-acetyl-alpha-D-glucosamine + 2 NAD+ + H2O <=> UDP-N-acetyl-2-amino-2-deoxy-D-glucuronate + 2 NADH + 2 H+ (R00421, EC 1.1.1.136). Catalysed by UDP-N-acetyl-D-glucosamine dehydrogenase: A0V43_13690.
* UDP-N-acetyl-2-amino-2-deoxy-D-glucuronate <=> UDP-2-acetamido-2-deoxy-alpha-D-ribo-hex-3-uluronate. UDP-N-acetyl-2-amino-2-deoxy-D-glucuronate + NAD+ <=> UDP-2-acetamido-2-deoxy-alpha-D-ribo-hex-3-uluronate + NADH + H+ (R10140, EC 1.1.1.335). Catalysed by UDP-N-acetyl-2-amino-2-deoxyglucuronate dehydrogenase: A0V43_13695.
* Decaprenol phosphate + UDP-N-acetyl-D-glucosamine <=> GlcNAc-pyrophosphoryldecaprenol. UDP-N-acetyl-D-glucosamine + Decaprenol phosphate <=> UMP + GlcNAc-pyrophosphoryldecaprenol (R12075, EC 2.7.8.35). Catalysed by UDP-GlcNAc:undecaprenyl-phosphate/decaprenyl-phosphate GlcNAc-1-phosphate transferase: A0V43_13710.
* 1D-myo-Inositol 3-phosphate <=> myo-Inositol. 1D-myo-Inositol 3-phosphate + H2O <=> myo-Inositol + Orthophosphate (R01187, EC 3.1.3.25). Catalysed by myo-inositol-1(or 4)-monophosphatase: A0V43_02515.
* N4-Acetylaminobutanal <=> 4-Acetamidobutanoate. N4-Acetylaminobutanal + NAD+ + H2O <=> 4-Acetamidobutanoate + NADH + H+ (R05050, EC 1.2.1.3). Catalysed by aldehyde dehydrogenase (NAD+): A0V43_04700, A0V43_07835.
* 1-Acyl-sn-glycerol 3-phosphate <=> Phosphatidate. Phosphatidate + CoA <=> 1-Acyl-sn-glycerol 3-phosphate + Acyl-CoA (R02241, EC 2.3.1.51). Catalysed by 1-acyl-sn-glycerol-3-phosphate acyltransferase: A0V43_09105.
* [Lipoyl-carrier protein E2]-N6-octanoyl-L-lysine <=> Enzyme N6-(dihydrolipoyl)lysine. [Lipoyl-carrier protein E2]-N6-octanoyl-L-lysine + [Fe-S] cluster scaffold protein carrying a [4Fe-4S]2+ cluster + 2 S-Adenosyl-L-methionine + 2 Reduced [2Fe-2S] ferredoxin + 8 H+ <=> Enzyme N6-(dihydrolipoyl)lysine + [Fe-S] cluster scaffold protein + 2 Hydrogen sulfide + 4 Fe2+ + 2 L-Methionine + 2 5'-Deoxyadenosine + 2 Oxidized [2Fe-2S] ferredoxin (R12423, EC 2.8.1.8). Catalysed by lipoyl synthase: A0V43_12770.
* 2,5-Dioxopentanoate <=> 2-Oxoglutarate. 2,5-Dioxopentanoate + NADP+ + H2O <=> 2-Oxoglutarate + NADPH + H+ (R00264, EC 1.2.1.3). Catalysed by aldehyde dehydrogenase (NAD+): A0V43_04700, A0V43_07835.
* 4-Aminobutanoate <=> Succinate semialdehyde. 4-Aminobutanoate + 2-Oxoglutarate <=> Succinate semialdehyde + L-Glutamate (R01648, EC 2.6.1.19). Catalysed by 4-aminobutyrate aminotransferase: A0V43_07100.
* Fe-coproporphyrin III <=> Heme. Fe-coproporphyrin III + 2 S-Adenosyl-L-methionine <=> Heme + 2 CO2 + 2 5'-Deoxyadenosine + 2 L-Methionine (R12002, EC 1.3.98.6). Catalysed by AdoMet-dependent heme synthase: A0V43_01260.
* L-Arogenate <=> L-Phenylalanine. L-Arogenate <=> L-Phenylalanine + H2O + CO2 (R00691, EC 4.2.1.51). Catalysed by prephenate dehydratase: A0V43_10885.
* L-Glutamate 5-semialdehyde <=> L-Glutamate. L-Glutamate 5-semialdehyde + NADP+ + H2O <=> L-Glutamate + NADPH + H+ (R13148, EC 1.2.1.88). Catalysed by 1-pyrroline-5-carboxylate dehydrogenase: A0V43_16350.
* Nitrate <=> Nitrite. Nitrate + Hydroquinone <=> Nitrite + Quinone + H2O (R09497, EC 1.7.5.1). Catalysed by nitrate reductase / nitrite oxidoreductase, alpha subunit: A0V43_06445; nitrate reductase gamma subunit: A0V43_06450.
* Hexadecanoic acid <=> Palmitoyl-CoA. ATP + Hexadecanoic acid + CoA <=> AMP + Palmitoyl-CoA + Diphosphate (R01280, EC 6.2.1.3). Catalysed by long-chain-fatty-acid---CoA ligase: A0V43_00700, A0V43_02325, A0V43_07685, A0V43_08605, A0V43_11330, A0V43_11820.
* Ubiquinone + NADH + H+ => Ubiquinol + NAD+. Ubiquinone + NADH + H+ + 4 H+ <=> Ubiquinol + NAD+ + 4 H+ (R11945, EC 7.1.1.2). Catalysed by NADH-quinone oxidoreductase subunit B: A0V43_14455; NADH-quinone oxidoreductase subunit C: A0V43_14450; NADH-quinone oxidoreductase subunit D: A0V43_14445; NADH-quinone oxidoreductase subunit H: A0V43_14440; NADH-quinone oxidoreductase subunit I: A0V43_14435; NADH-quinone oxidoreductase subunit J: A0V43_14430; NADH-quinone oxidoreductase subunit K: A0V43_14425; NADH-quinone oxidoreductase subunit L: A0V43_14420; NADH-quinone oxidoreductase subunit N: A0V43_14410.
* D-Ribose 5-phosphate <=> 5-Phospho-alpha-D-ribose 1-diphosphate. ATP + D-Ribose 5-phosphate <=> AMP + 5-Phospho-alpha-D-ribose 1-diphosphate (R01049, EC 2.7.6.1). Catalysed by ribose-phosphate pyrophosphokinase: A0V43_15430.
* D-Ribose 5-phosphate + D-Glyceraldehyde 3-phosphate + L-Glutamine <=> Pyridoxal phosphate. D-Ribose 5-phosphate + D-Glyceraldehyde 3-phosphate + L-Glutamine <=> Pyridoxal phosphate + L-Glutamate + 3 H2O + Orthophosphate (R10089, EC 4.3.3.6). Catalysed by pyridoxal 5'-phosphate synthase pdxS subunit: A0V43_15230; pyridoxal 5'-phosphate synthase pdxT subunit: A0V43_15235.
* 2-Oxoadipate <=> Glutaryl-CoA. 2-Oxoadipate + CoA + NAD+ <=> Glutaryl-CoA + CO2 + NADH + H+ (R01933, EC 1.2.1.-). Catalysed by dihydrolipoyl dehydrogenase: A0V43_02480, A0V43_09775; 2-oxoglutarate dehydrogenase E2 component (dihydrolipoamide succinyltransferase): A0V43_02295.
* 3-Oxostearoyl-[acp] <=> (3R)-3-Hydroxyoctadecanoyl-[acyl-carrier protein]. 3-Oxostearoyl-[acp] + NADPH + H+ <=> (3R)-3-Hydroxyoctadecanoyl-[acyl-carrier protein] + NADP+ (R07763, EC 1.1.1.100). Catalysed by 3-oxoacyl-[acyl-carrier protein] reductase: A0V43_02305, fabG, A0V43_05595, A0V43_11800.
* (3R)-3-Hydroxyoctadecanoyl-[acyl-carrier protein] <=> (2E)-Octadecenoyl-[acp]. (3R)-3-Hydroxyoctadecanoyl-[acyl-carrier protein] <=> (2E)-Octadecenoyl-[acp] + H2O (R07764, EC 2.3.1.-, 4.2.1.-). Catalysed by 3-hydroxyacyl-[acyl-carrier-protein] dehydratase: A0V43_14340.
* (2E)-Octadecenoyl-[acp] <=> Octadecanoyl-[acyl-carrier protein]. (2E)-Octadecenoyl-[acp] + NADH + H+ <=> Octadecanoyl-[acyl-carrier protein] + NAD+ (R07765, EC 1.3.1.9). Catalysed by enoyl-[acyl-carrier protein] reductase II: A0V43_07815.
* Retinol <=> Retinal. Retinol + NAD+ <=> Retinal + NADH + H+ (R02124, EC 1.1.1.1). Catalysed by S-(hydroxymethyl)glutathione dehydrogenase / alcohol dehydrogenase: A0V43_02010, A0V43_11780; alcohol dehydrogenase, propanol-preferring: A0V43_01045.
* CoA <=> Acyl-carrier protein. CoA + Apo-[acyl-carrier protein] <=> Adenosine 3',5'-bisphosphate + Acyl-carrier protein (R01625, EC 2.7.8.7). Catalysed by holo-[acyl-carrier protein] synthase: A0V43_16580.
* Acetoacetyl-CoA <=> (S)-3-Hydroxybutanoyl-CoA. (S)-3-Hydroxybutanoyl-CoA + NADP+ <=> Acetoacetyl-CoA + NADPH + H+ (R01976, EC 1.1.1.157). Catalysed by 3-hydroxybutyryl-CoA dehydrogenase: A0V43_04560, A0V43_07830, A0V43_14655.
* 3-Oxopropanoate <=> beta-Alanine. beta-Alanine + 2-Oxoglutarate <=> 3-Oxopropanoate + L-Glutamate (R00908, EC 2.6.1.19). Catalysed by 4-aminobutyrate aminotransferase: A0V43_07100.
* Propanoyl-CoA <=> Propanoyl phosphate. Propanoyl-CoA + Orthophosphate <=> Propanoyl phosphate + CoA (R00921, EC 2.3.1.8). Catalysed by phosphate acetyltransferase: eutD; putative phosphotransacetylase: A0V43_02095, A0V43_07745.
* Propanoyl-CoA <=> 2-Methylacetoacetyl-CoA. Propanoyl-CoA + Acetyl-CoA <=> CoA + 2-Methylacetoacetyl-CoA (R00927, EC 2.3.1.16). Catalysed by acetyl-CoA acyltransferase: A0V43_03735, A0V43_12925.
* Propanoyl-CoA <=> Enzyme N6-(S-propyldihydrolipoyl)lysine. Propanoyl-CoA + Enzyme N6-(dihydrolipoyl)lysine <=> CoA + Enzyme N6-(S-propyldihydrolipoyl)lysine (R10998, EC 2.3.1.168). Catalysed by 2-oxoisovalerate dehydrogenase E2 component (dihydrolipoyl transacylase): A0V43_09760.
* L-Glutamate <=> L-Glutamine. L-Glutamine + H2O <=> L-Glutamate + Ammonia (R00256, EC 3.5.1.2, 6.3.5.5). Catalysed by carbamoyl-phosphate synthase large subunit: A0V43_01395, A0V43_02920; carbamoyl-phosphate synthase small subunit: A0V43_01390, A0V43_02915; phosphoribosylformylglycinamidine synthase subunit PurQ / glutaminase: A0V43_17150.
* 2-Oxoglutaramate <=> 2-Oxoglutarate. 2-Oxoglutaramate + H2O <=> 2-Oxoglutarate + Ammonia (R00269, EC 3.5.1.3). Catalysed by omega-amidase: A0V43_02055.
* L-Glutamate <=> D-Glutamate (R00260, EC 5.1.1.3). Catalysed by glutamate racemase: A0V43_11205.
* 2-Oxoglutarate <=> L-Glutamate. 2 L-Glutamate + NADP+ <=> L-Glutamine + 2-Oxoglutarate + NADPH + H+ (R00114, EC 1.4.1.13). Catalysed by glutamate synthase (NADPH) small chain: A0V43_04370.
* L-Glutamate <=> (S)-1-Pyrroline-5-carboxylate. (S)-1-Pyrroline-5-carboxylate + NAD+ + 2 H2O <=> L-Glutamate + NADH + H+ (R00707, EC 1.2.1.88). Catalysed by 1-pyrroline-5-carboxylate dehydrogenase: A0V43_16350.
* 2-Oxoglutarate <=> L-Glutamate. L-Glutamate + NAD+ + H2O <=> 2-Oxoglutarate + Ammonia + NADH + H+ (R00243, EC 1.4.1.2). Catalysed by glutamate dehydrogenase: A0V43_09150, A0V43_16360.
* (4R)-4-Hydroxy-2-oxoglutarate <=> L-erythro-4-Hydroxyglutamate. L-erythro-4-Hydroxyglutamate + 2-Oxoglutarate <=> (4R)-4-Hydroxy-2-oxoglutarate + L-Glutamate (R05052, EC 2.6.1.1). Catalysed by aspartate aminotransferase: A0V43_08835.
* L-erythro-4-Hydroxyglutamate <=> L-1-Pyrroline-3-hydroxy-5-carboxylate. L-1-Pyrroline-3-hydroxy-5-carboxylate + NAD+ + 2 H2O <=> L-erythro-4-Hydroxyglutamate + NADH + H+ (R04444, EC 1.2.1.88). Catalysed by 1-pyrroline-5-carboxylate dehydrogenase: A0V43_16350.
* L-erythro-4-Hydroxyglutamate <=> L-1-Pyrroline-3-hydroxy-5-carboxylate. L-1-Pyrroline-3-hydroxy-5-carboxylate + NADP+ + 2 H2O <=> L-erythro-4-Hydroxyglutamate + NADPH + H+ (R04445, EC 1.2.1.88). Catalysed by 1-pyrroline-5-carboxylate dehydrogenase: A0V43_16350.
* L-erythro-4-Hydroxyglutamate <=> L-4-Hydroxyglutamate semialdehyde. L-erythro-4-Hydroxyglutamate + NADH + H+ <=> L-4-Hydroxyglutamate semialdehyde + NAD+ + H2O (R05051, EC 1.2.1.88). Catalysed by 1-pyrroline-5-carboxylate dehydrogenase: A0V43_16350.
* (4R)-4-Hydroxy-2-oxoglutarate <=> L-erythro-4-Hydroxyglutamate. D-Aspartate + (4R)-4-Hydroxy-2-oxoglutarate <=> Oxaloacetate + L-erythro-4-Hydroxyglutamate (R05053, EC 2.6.1.21). Catalysed by D-alanine transaminase: A0V43_00720.
* Glyoxylate <=> Glycolate. Glycolate + Acceptor <=> Glyoxylate + Reduced acceptor (R00476, EC 1.1.99.14). Catalysed by glycolate dehydrogenase FAD-linked subunit: A0V43_05025, A0V43_17775; glycolate dehydrogenase FAD-binding subunit: A0V43_05015; glycolate dehydrogenase iron-sulfur subunit: A0V43_05020, A0V43_17780.
* Pyridoxine <=> Pyridoxine phosphate. ATP + Pyridoxine <=> ADP + Pyridoxine phosphate (R01909, EC 2.7.1.35). Catalysed by pyridoxine kinase: A0V43_14910.
* Acetate <=> Acetyl adenylate. ATP + Acetate <=> Diphosphate + Acetyl adenylate (R00316, EC 6.2.1.1). Catalysed by acetyl-CoA synthetase: A0V43_11875.
* Acetyl adenylate <=> Acetyl-CoA. Acetyl adenylate + CoA <=> AMP + Acetyl-CoA (R00236, EC 6.2.1.1). Catalysed by acetyl-CoA synthetase: A0V43_11875.
* Acetaldehyde <=> Acetate. Acetaldehyde + NAD+ + H2O <=> Acetate + NADH + H+ (R00710, EC 1.2.1.3). Catalysed by aldehyde dehydrogenase (NAD+): A0V43_04700, A0V43_07835.
* Acetaldehyde <=> Acetate. Acetaldehyde + NADP+ + H2O <=> Acetate + NADPH + H+ (R00711, EC 1.2.1.-). Catalysed by aldehyde dehydrogenase: A0V43_01040, A0V43_13825.
* Pyruvate <=> (R)-Lactate. (R)-Lactate + 2 Ferricytochrome c <=> Pyruvate + 2 Ferrocytochrome c + 2 H+ (R00197, EC 1.1.2.4). Catalysed by D-lactate dehydrogenase (cytochrome): A0V43_13900.
* Acetyl phosphate <=> Acetate. Acetyl phosphate + H2O <=> Acetate + Orthophosphate (R00317, EC 3.6.1.7). Catalysed by acylphosphatase: A0V43_17835.
* Pyruvate <=> (S)-Lactate. (S)-Lactate + NAD+ <=> Pyruvate + NADH + H+ (R00703, EC 1.1.1.27). Catalysed by L-lactate dehydrogenase: A0V43_18180.
* Pyruvate <=> L-Cysteine. L-Cysteine + H2O <=> Hydrogen sulfide + Pyruvate + Ammonia (R00782, EC 4.4.1.1, 4.4.1.13). Catalysed by cysteine-S-conjugate beta-lyase: A0V43_01740; cysteine-S-conjugate beta-lyase: A0V43_12575; cystathionine gamma-lyase / homocysteine desulfhydrase: A0V43_10570.
* L-Cystine <=> Thiocysteine. L-Cystine + H2O <=> Pyruvate + Ammonia + Thiocysteine (R02408, EC 4.4.1.1, 4.4.1.13). Catalysed by cysteine-S-conjugate beta-lyase: A0V43_01740; cysteine-S-conjugate beta-lyase: A0V43_12575; cystathionine gamma-lyase / homocysteine desulfhydrase: A0V43_10570.
* L-Cysteate <=> 3-Sulfopyruvate. L-Cysteate + 2-Oxoglutarate <=> 3-Sulfopyruvate + L-Glutamate (R02433, EC 2.6.1.1). Catalysed by aspartate aminotransferase: A0V43_08835.
* Pyruvate <=> D-Alanine. D-Alanine + 2-Oxoglutarate <=> Pyruvate + D-Glutamate (R01148, EC 2.6.1.21). Catalysed by D-alanine transaminase: A0V43_00720.
* D-Alanine <=> D-Alanyl-D-alanine. ATP + 2 D-Alanine <=> ADP + Orthophosphate + D-Alanyl-D-alanine (R01150, EC 6.3.2.4). Catalysed by D-alanine-D-alanine ligase: ddl (A0V43_16555).
* Pyruvate <=> D-Alanine. D-Amino acid + Pyruvate <=> 2-Oxo acid + D-Alanine (R01344, EC 2.6.1.21). Catalysed by D-alanine transaminase: A0V43_00720.
* Pyruvate <=> Mercaptopyruvate. Mercaptopyruvate + Thioredoxin <=> Hydrogen sulfide + Pyruvate + Thioredoxin disulfide (R03105, EC 2.8.1.2). Catalysed by thiosulfate/3-mercaptopyruvate sulfurtransferase: A0V43_05160.
* 3-Sulfinylpyruvate <=> 3-Sulfino-L-alanine. 3-Sulfino-L-alanine + 2-Oxoglutarate <=> 3-Sulfinylpyruvate + L-Glutamate (R02619, EC 2.6.1.1). Catalysed by aspartate aminotransferase: A0V43_08835.
* L-Cysteine + [Enzyme]-cysteine <=> [Enzyme]-S-sulfanylcysteine. [Enzyme]-cysteine + L-Cysteine <=> [Enzyme]-S-sulfanylcysteine + L-Alanine (R07460, EC 2.8.1.7). Catalysed by cysteine desulfurase: A0V43_10685, A0V43_10875, A0V43_11890.
* Mercaptopyruvate <=> L-Cysteine. L-Cysteine + 2-Oxoglutarate <=> Mercaptopyruvate + Glutamate (R00896, EC 2.6.1.1). Catalysed by aspartate aminotransferase: A0V43_08835.
* Phosphoenolpyruvate <=> Pyruvate. Nucleoside triphosphate + Pyruvate <=> NDP + Phosphoenolpyruvate (R02320, EC 2.7.1.40). Catalysed by pyruvate kinase: A0V43_11630, A0V43_12970.
* Oxaloacetate <=> L-Aspartate. L-Aspartate + H2O + Oxygen <=> Oxaloacetate + Ammonia + Hydrogen peroxide (R00357, EC 1.4.3.16, 1.4.3.2). Catalysed by L-aspartate oxidase: A0V43_10870; L-amino-acid oxidase: A0V43_17230.
* L-Threonine O-3-phosphate <=> D-1-Aminopropan-2-ol O-phosphate. L-Threonine O-3-phosphate <=> D-1-Aminopropan-2-ol O-phosphate + CO2 (R06530, EC 4.1.1.81). Catalysed by threonine-phosphate decarboxylase: A0V43_09275.
* Glyoxylate <=> Glycolate. Glycolate + NAD+ <=> Glyoxylate + NADH + H+ (R00717, EC 1.1.1.26). Catalysed by glyoxylate reductase: A0V43_12725.
* 2-Oxoglutarate <=> Succinyl-CoA. 2-Oxoglutarate + CoA + NAD+ <=> Succinyl-CoA + CO2 + NADH + H+ (R08549, EC 1.2.1.105). Catalysed by 2-oxoglutarate dehydrogenase E1 component: A0V43_02290; dihydrolipoyl dehydrogenase: A0V43_02480, A0V43_09775; 2-oxoglutarate dehydrogenase E2 component (dihydrolipoamide succinyltransferase): A0V43_02295.
* D-Glutamate <=> D-Glutamine. D-Glutamine + H2O <=> D-Glutamate + Ammonia (R01579, EC 3.5.1.2). Catalysed by phosphoribosylformylglycinamidine synthase subunit PurQ / glutaminase: A0V43_17150.
* 5'-Methylthioadenosine <=> 5'-S-Methyl-5'-thioinosine. 5'-Methylthioadenosine + H2O <=> 5'-S-Methyl-5'-thioinosine + Ammonia (R09660, EC 3.5.4.31). Catalysed by 5-methylthioadenosine/S-adenosylhomocysteine deaminase: A0V43_08445.
* 2-Methylpropanoyl-CoA <=> 2-Methylprop-2-enoyl-CoA. 2-Methylpropanoyl-CoA + Acceptor <=> 2-Methylprop-2-enoyl-CoA + Reduced acceptor (R02661, EC 1.3.8.1, 1.3.8.7). Catalysed by butyryl-CoA dehydrogenase: A0V43_14645; acyl-CoA dehydrogenase: A0V43_02315, A0V43_03720, A0V43_11810.
* 2-Methylprop-2-enoyl-CoA <=> (S)-3-Hydroxyisobutyryl-CoA. 2-Methylprop-2-enoyl-CoA + H2O <=> (S)-3-Hydroxyisobutyryl-CoA (R04224, EC 4.2.1.17). Catalysed by enoyl-CoA hydratase: A0V43_07845.
* (S)-3-Hydroxyisobutyrate <=> (S)-Methylmalonate semialdehyde. (S)-3-Hydroxyisobutyrate + NAD+ <=> (S)-Methylmalonate semialdehyde + NADH + H+ (R05066, EC 1.1.1.31). Catalysed by 3-hydroxyisobutyrate dehydrogenase: A0V43_05005.
* (S)-Methylmalonate semialdehyde <=> Propanoyl-CoA. (S)-Methylmalonate semialdehyde + CoA + NAD+ <=> Propanoyl-CoA + CO2 + NADH + H+ (R00935, EC 1.2.1.27). Catalysed by malonate-semialdehyde dehydrogenase (acetylating) / methylmalonate-semialdehyde dehydrogenase: A0V43_06990, A0V43_07360.
* (S)-Methylmalonate semialdehyde <=> Methylmalonate. (S)-Methylmalonate semialdehyde + NAD+ + H2O <=> Methylmalonate + NADH + H+ (R03869, EC 1.2.1.3). Catalysed by aldehyde dehydrogenase (NAD+): A0V43_04700, A0V43_07835.
* 2-Methylpropanoyl-CoA <=> [Dihydrolipoyllysine-residue (2-methylpropanoyl)transferase] S-(2-methylpropanoyl)dihydrolipoyllysine. 2-Methylpropanoyl-CoA + Enzyme N6-(dihydrolipoyl)lysine <=> CoA + [Dihydrolipoyllysine-residue (2-methylpropanoyl)transferase] S-(2-methylpropanoyl)dihydrolipoyllysine (R02662, EC 2.3.1.168). Catalysed by 2-oxoisovalerate dehydrogenase E2 component (dihydrolipoyl transacylase): A0V43_09760.
* D-Phenylalanine <=> Phenylpyruvate. D-Phenylalanine + 2-Oxoglutarate <=> Phenylpyruvate + D-Glutamate (R01582, EC 2.6.1.21). Catalysed by D-alanine transaminase: A0V43_00720.
* L-Phenylalanine <=> Phenylpyruvate. L-Phenylalanine + H2O + NAD+ <=> Phenylpyruvate + Ammonia + NADH + H+ (R00688, EC 1.4.1.20). Catalysed by phenylalanine dehydrogenase: A0V43_07810.
* L-Phenylalanine <=> Phenylpyruvate. L-Phenylalanine + H2O + Oxygen <=> Phenylpyruvate + Ammonia + Hydrogen peroxide (R00689, EC 1.4.3.2). Catalysed by L-amino-acid oxidase: A0V43_17230.
* 2,5-Dihydroxybenzoate <=> Maleylpyruvate. 2,5-Dihydroxybenzoate + Oxygen <=> Maleylpyruvate (R02656, EC 1.13.11.4). Catalysed by gentisate 1,2-dioxygenase: A0V43_04595, A0V43_04740.
* L-Phenylalanine <=> 2-Phenylacetamide. L-Phenylalanine + Oxygen <=> 2-Phenylacetamide + CO2 (R00698, EC 1.11.1.21). Catalysed by catalase-peroxidase: A0V43_05800.
* L-Tyrosine <=> 3-(4-Hydroxyphenyl)pyruvate. L-Tyrosine + H2O + NAD+ <=> 3-(4-Hydroxyphenyl)pyruvate + Ammonia + NADH + H+ (R09830, EC 1.4.1.20). Catalysed by phenylalanine dehydrogenase: A0V43_07810.
* Isoquercitrin <=> Rutin. Rutin + H2O <=> Isoquercitrin + beta-L-Rhamnose (R13063, EC 3.2.1.40). Catalysed by alpha-L-rhamnosidase: A0V43_06030.
* 4-Coumaryl alcohol <=> p-Hydroxyphenyl lignin (R04007, EC 1.11.1.21). Catalysed by catalase-peroxidase: A0V43_05800.
* Coniferyl alcohol <=> Guaiacyl lignin (R02596, EC 1.11.1.21). Catalysed by catalase-peroxidase: A0V43_05800.
* Sinapyl alcohol <=> Syringyl lignin (R03919, EC 1.11.1.21). Catalysed by catalase-peroxidase: A0V43_05800.
* Itaconate <=> Itaconyl-CoA. ATP + Itaconate + CoA <=> ADP + Orthophosphate + Itaconyl-CoA (R02404, EC 6.2.1.5). Catalysed by succinyl-CoA synthetase alpha subunit: A0V43_03185; succinyl-CoA synthetase beta subunit: sucC.
* Glycerone phosphate <=> Methylglyoxal. Glycerone phosphate <=> Methylglyoxal + Orthophosphate (R01016, EC 4.2.3.3). Catalysed by methylglyoxal synthase: A0V43_08895.
* 2-Deoxy-5-keto-D-gluconic acid 6-phosphate <=> 2-Deoxy-5-keto-D-gluconic acid. 2-Deoxy-5-keto-D-gluconic acid + ATP <=> 2-Deoxy-5-keto-D-gluconic acid 6-phosphate + ADP (R05661, EC 2.7.1.92). Catalysed by 5-dehydro-2-deoxygluconokinase: A0V43_06995.
* GTP <=> Guanosine 3'-diphosphate 5'-triphosphate. ATP + GTP <=> AMP + Guanosine 3'-diphosphate 5'-triphosphate (R00429, EC 2.7.6.5). Catalysed by GTP diphosphokinase / guanosine-3',5'-bis(diphosphate) 3'-diphosphatase: A0V43_10755; GTP pyrophosphokinase: A0V43_01565.
* Guanosine 3',5'-bis(diphosphate) <=> GDP. Guanosine 3',5'-bis(diphosphate) + H2O <=> GDP + Diphosphate (R00336, EC 3.1.7.2). Catalysed by GTP diphosphokinase / guanosine-3',5'-bis(diphosphate) 3'-diphosphatase: A0V43_10755.
* GDP <=> GTP. GTP + Pyruvate <=> GDP + Phosphoenolpyruvate (R00430, EC 2.7.1.40). Catalysed by pyruvate kinase: A0V43_11630, A0V43_12970.
* 3',5'-Cyclic GMP <=> GMP. 3',5'-Cyclic GMP + H2O <=> GMP (R01234, EC 3.1.4.17). Catalysed by 3',5'-cyclic-nucleotide phosphodiesterase: A0V43_05850.
* Guanine <=> GMP. GMP + Diphosphate <=> Guanine + 5-Phospho-alpha-D-ribose 1-diphosphate (R01229, EC 2.4.2.22, 2.4.2.8). Catalysed by hypoxanthine phosphoribosyltransferase: A0V43_15525; xanthine phosphoribosyltransferase: A0V43_05120.
* Xanthine <=> Xanthosine 5'-phosphate. Xanthosine 5'-phosphate + Diphosphate <=> Xanthine + 5-Phospho-alpha-D-ribose 1-diphosphate (R02142, EC 2.4.2.22, 2.4.2.8). Catalysed by hypoxanthine phosphoribosyltransferase: A0V43_15525; xanthine phosphoribosyltransferase: A0V43_05120.
